One subsystem of Generated by homology with MetaCyc database (JunGeng/Microbiota-D3), a genome-scale metabolic model of Granulicatella elegans ATCC 700633: 3 reactions and 3 genes.

- D-glyceraldehyde 3-phosphate + NAD+ + phosphate ⇌ 3-phospho-D-glyceroyl-phosphate + NADH + H+ in the system. glyceraldehyde-3-phosphate dehydrogenase;NAD-dependent glyceraldehyde-3-phosphate dehydrogenase;NAD+-dependent glyceraldehyde-3-phosphate dehydrogenase;glyceraldehyde 3-phosphate dehydrogenase (EC 1.2.1.12), encoded by WP_006703955.1.
- ATP + 3-phospho-D-glycerate ⇌ ADP + 3-phospho-D-glyceroyl-phosphate in the system. phosphoglycerate kinase;3-phosphoglycerate kinase (EC 2.7.2.3), encoded by WP_006703956.1.
- D-glucose-6-phosphate ⇌ beta-D-fructofuranose 6-phosphate in the system. phosphohexose isomerase;phosphoglucose isomerase;glucose-6-phosphate isomerase;Glucose-6-phosphate isomerase;glucose 6-phosphate isomerase (EC 5.3.1.9), encoded by WP_006702337.1.

Subsystem: sucrose biosynthesis I (from photosynthesis)